One subsystem of Gut microbiome atlas model msp_0268, a genome-scale metabolic model of Blautia sp. N6H1-15 (metagenomic species pangenome msp_0268): 18 reactions.
The model file names no subsystems; reactions are grouped by the subsystem or pathway that their identifiers have in BiGG, VMH, KEGG or MetaCyc, so a group may be only a fragment of its pathway.

1. L-Tyrosine:tRNA(Tyr) ligase (AMP-forming), EC 6.1.1.1
   ATP + H+ + L-Tyrosine + tRNA(Tyr) -> PPi + AMP + L-Tyrosyl-tRNA(Tyr)  (cytosol)

2. L-Alanine:tRNA(Ala) ligase (AMP-forming), EC 6.1.1.7
   ATP + L-Alanine + H+ + tRNA(Ala) -> PPi + AMP + L-Alanyl-tRNA  (cytosol)

3. L-Arginine:tRNA(Arg) ligase (AMP-forming), EC 6.1.1.19
   ATP + L-Arginine + H+ + tRNA(Arg) -> PPi + AMP + L-Arginyl-tRNA  (cytosol)

4. L-Asparagine:tRNA(Asn) ligase (AMP-forming), EC 6.1.1.22
   ATP + H+ + L-Asparagine + tRNA(Asn) -> PPi + AMP + Asn-tRNA(Asn)  (cytosol)

5. L-Cysteine:tRNA(Cys) ligase (AMP-forming), EC 6.1.1.16
   ATP + H+ + L-Cysteine + tRNA(Cys) -> PPi + AMP + L-Cysteinyl-tRNA(Cys)  (cytosol)

6. L-Glutamine:tRNA(Gln) ligase (AMP-forming), EC 6.1.1.18
   ATP + L-Glutamine + H+ + tRNA(Gln) -> PPi + AMP + Gln-tRNA(Gln)  (cytosol)

7. Glycine:tRNA(Gly) ligase (AMP-forming), EC 6.1.1.14
   ATP + Glycine + H+ + tRNA(Gly) -> PPi + AMP + Glycyl-tRNA(Gly)  (cytosol)

8. L-Histidine:tRNA(His) ligase (AMP-forming), EC 6.1.1.21
   ATP + H+ + L-Histidine + tRNA(His) -> PPi + AMP + L-Histidyl-tRNA(His)  (cytosol)

9. L-Isoleucine:tRNA(Ile) ligase (AMP-forming), EC 6.1.1.5
   ATP + H+ + L-Isoleucine + tRNA(Ile) -> PPi + AMP + L-Isoleucyl-tRNA(Ile)  (cytosol)

10. L-Leucine:tRNA(Leu) ligase (AMP-forming), EC 6.1.1.4
   ATP + H+ + L-Leucine + tRNA(Leu) -> PPi + AMP + L-Leucyl-tRNA  (cytosol)

11. L-Methionine:tRNAMet ligase (AMP-forming), EC 6.1.1.10
   ATP + L-Methionine + H+ + tRNA(Met) -> PPi + AMP + L-Methionyl-tRNA  (cytosol)

12. L-Phenylalanine:tRNA(Ala) ligase (AMP-forming), EC 6.1.1.20
   ATP + L-Phenylalanine + H+ + tRNA(Phe) -> PPi + AMP + L-Phenylalanyl-tRNA(Phe)  (cytosol)

13. L-Proline:tRNA(Pro) ligase (AMP-forming), EC 6.1.1.15
   ATP + H+ + L-Proline + tRNA(Pro) -> PPi + AMP + L-Prolyl-tRNA(Pro)  (cytosol)

14. L-Serine:tRNA(Ser) ligase (AMP-forming), EC 6.1.1.11
   ATP + L-Serine + tRNA(Ser) -> PPi + AMP + L-Seryl-tRNA(Ser)  (cytosol)

15. L-Threonine:tRNA(Thr) ligase (AMP-forming), EC 6.1.1.3
   ATP + L-Threonine + tRNA(Thr) -> PPi + AMP + L-Threonyl-tRNA(Thr)  (cytosol)

16. L-Tryptophan -tRNA(Trp) ligase (AMP-forming), EC 6.1.1.2
   ATP + L-Tryptophan + H+ + tRNA(Trp) -> PPi + AMP + L-Tryptophanyl-tRNA(Trp)  (cytosol)

17. L-Valine:tRNAVal ligase (AMP-forming), EC 6.1.1.9
   ATP + H+ + L-Valine + tRNA(Val) -> PPi + AMP + L-Valyl-tRNA(Val)  (cytosol)

18. L-Aspartate:tRNA(Asp) ligase (AMP-forming), EC 6.1.1.12, 6.1.1.23
   ATP + L-Aspartate + H+ + tRNA(Asp) -> PPi + AMP + L-Aspartyl-tRNA(Asp)  (cytosol)

Subsystem: Aminoacyl-tRNA biosynthesis